# Cardiolipin Biosynthesis CL(18:2(9Z,11Z)/18:1(9Z)/16:0/16:0) (SMP0656267)

Organism: Rattus norvegicus
Category: Metabolite Pathway / Metabolic
Propagated by homology from SMP0216482

## Summary
Cardiolipin (CL) is an important component of the inner mitochondrial membrane where it constitutes about 20% of the total lipid composition. It is essential for the optimal function of numerous enzymes that are involved in mitochondrial energy metabolism (Wikipedia). Cardiolipin biosynthesis occurs mainly in the mitochondria, but there also exists an alternative synthesis route for CDP-diacylglycerol that takes place in the endoplasmic reticulum. This second route may supplement this pathway. All membrane-localized enzymes are coloured dark green in the image. First, dihydroxyacetone phosphate (or glycerone phosphate) from glycolysis is used by the cytosolic enzyme glycerol-3-phosphate dehydrogenase [NAD(+)] to synthesize sn-glycerol 3-phosphate. Second, the mitochondrial outer membrane enzyme glycerol-3-phosphate acyltransferase esterifies an acyl-group to the sn-1 position of sn-glycerol 3-phosphate to form 1-acyl-sn-glycerol 3-phosphate (lysophosphatidic acid or LPA). Third, the enzyme 1-acyl-sn-glycerol-3-phosphate acyltransferase converts LPA into phosphatidic acid (PA or 1,2-diacyl-sn-glycerol 3-phosphate) by esterifying an acyl-group to the sn-2 position of the glycerol backbone. PA is then transferred to the inner mitochondrial membrane to continue cardiolipin synthesis. Fourth, magnesium-dependent phosphatidate cytidylyltransferase catalyzes the conversion of PA into CDP-diacylglycerol. Fifth, CDP-diacylglycerol--glycerol-3-phosphate 3-phosphatidyltransferase synthesizes phosphatidylglycerophosphate (PGP). Sixth, phosphatidylglycerophosphatase and protein-tyrosine phosphatase dephosphorylates PGP to form phosphatidylglycerol (PG). Last, cardiolipin synthase catalyzes the synthesis of cardiolipin by transferring a phosphatidyl group from a second CDP-diacylglycerol to PG. It requires a divalent metal cation cofactor.

## References
PMID 15057822, PMID 22673903, PMID 15489334, PMID 15632090